One subsystem of Path2Models BMID000000140756, a genome-scale metabolic model of Bacteriovorax marinus (strain ATCC BAA-682 / DSM 15412 / SJ): 1 reaction and 1 gene.
The model assigns no subsystems; reactions are grouped by the KEGG pathway of their KEGG reaction, so a group may be only a fragment of its pathway. Arrows are two-way because the pipeline did not curate directions.

reaction | equation | compartment | EC | gene rule | PMID
delta2-isopentenyl-diphosphate:tRNA isopentenyltransferase | Dimethylallyl diphosphate + polynucleotide ⇌ diphosphate(3-) + tRNA containing 6-isopentenyladenosine | intracellular | 2.5.1.75, 2.5.1.8 | BMS_2755 | -

Subsystem: Zeatin biosynthesis